TRUNC_100 (petemeng/metagenomics-best-practices): folate transformations I
Organism: an organism or community that the file does not name
9 reactions and 5 genes.

1. 5-Methyltetrahydrofolate:L-homocysteine S-methyltransferase (rxn00693_c0), EC 2.1.1.13
   Homocysteine + 5-Methyltetrahydrofolate → L-Methionine + Tetrahydrofolate  (cytosol)
   Genes: TRUNC_100__k141_52675_37
   KEGG R00946; MetaNetX MNXR101481

2. Formate:tetrahydrofolate ligase (ADP-forming) (rxn00690_c0), EC 6.3.4.3
   ATP + Formate + Tetrahydrofolate → ADP + Phosphate + 10-Formyltetrahydrofolate  (cytosol)
   KEGG R00943; MetaNetX MNXR99672

3. 5,10-Methenyltetrahydrofolate 5-hydrolase(decyclizing) (rxn01211_c0), EC 3.5.4.9
   H2O + 5-10-Methenyltetrahydrofolate ⇌ H+ + 10-Formyltetrahydrofolate  (cytosol)
   Genes: TRUNC_100__k141_31077_36
   KEGG R01655; MetaNetX MNXR101748

4. 5,10-Methylenetetrahydrofolate:glycine hydroxymethyltransferase (rxn00692_c0), EC 2.1.2.1
   H2O + Glycine + 5-10-Methylenetetrahydrofolate ⇌ L-Serine + Tetrahydrofolate  (cytosol)
   Genes: TRUNC_100__k141_50134_90
   KEGG R00945; MetaNetX MNXR100142

5. 5,10-methylenetetrahydromethanopterin:glycine hydroxymethyltransferase (rxn15964_c0), EC 2.1.2.1
   L-Serine + H4MPT → H2O + Glycine + 5,10-Methylenetetrahydromethanopterin  (cytosol)
   Genes: TRUNC_100__k141_50134_90

6. glycine synthase (rxn00908_c0), EC 1.4.4.2
   NAD + Glycine + Tetrahydrofolate → CO2 + NH3 + NADH + 5-10-Methylenetetrahydrofolate  (cytosol)
   Genes: TRUNC_100__k141_21507_101
   KEGG R01221; MetaNetX MNXR100330

7. 5,10-methylenetetrahydrofolate:NADP+ oxidoreductase (rxn00907_c0), EC 1.5.1.5
   NADP + 5-10-Methylenetetrahydrofolate ⇌ NADPH + 5-10-Methenyltetrahydrofolate  (cytosol)
   Genes: TRUNC_100__k141_31077_36
   KEGG R01220; MetaNetX MNXR101749

8. 5-Formyltetrahydrofolate cyclo-ligase (ADP-forming) (rxn01653_c0), EC 6.3.3.2
   ATP + 5-Formyltetrahydrofolate → ADP + Phosphate + 5-10-Methenyltetrahydrofolate  (cytosol)
   KEGG R02301; MetaNetX MNXR99668

9. 5-methyltetrahydropteroyltri-L-glutamate:L-selenohomocysteine Se-methyltransferase (rxn16206_c0), EC 2.1.1.13
   5-Methyltetrahydropteroyltri-L-glutamate + Selenohomocysteine ⇌ Tetrahydropteroyltri-L-glutamate + Selenomethionine  (cytosol)
   Genes: TRUNC_100__k141_50134_87 or TRUNC_100__k141_52675_37

Genes: TRUNC_100__k141_50134_90, TRUNC_100__k141_52675_37, TRUNC_100__k141_31077_36, TRUNC_100__k141_21507_101, TRUNC_100__k141_50134_87